One subsystem of AGORA2 Stenotrophomonas maltophilia AU12 09, a genome-scale metabolic model of Stenotrophomonas maltophilia AU12 09, version 2.01: 24 reactions and 27 genes.

1. succinate dehyrdogenase, EC 1.3.99.1
   FADH2 + Ubiquinone-8 <-> FAD + Ubiquinol-8  (cytosol)
   Genes: (C405_RS14290 and (C405_RS14295 or WP_005416133.1)) or C405_RS14305 or C405_RS14300
   MetaNetX MNXR84240

2. 3-Carboxy-1-hydroxypropyl-ThPP:lipoamide, EC 1.2.4.2
   3-Carboxy-1-hydroxypropyl-ThPP + lipoamide <-> S-Succinyldihydrolipoamide + Thiamine diphosphate  (cytosol)
   Genes: C405_RS09325
   MetaNetX MNXR79613

3. 2-oxoglutarate dehydrogenase, EC 1.2.4.2
   2-Oxoglutarate + H+ + Thiamine diphosphate -> 3-Carboxy-1-hydroxypropyl-ThPP + CO2  (cytosol)
   Genes: C405_RS09325
   MetaNetX MNXR70375

4. aconitase (half-reaction A, Citrate hydro-lyase), EC 4.2.1.3
   Citrate <-> cis-Aconitate + H2O  (cytosol)
   Genes: (C405_RS0120665 or C405_RS12920) or (C405_RS12945 and (C405_RS12945 or WP_005416399.1))
   MetaNetX MNXR443

5. aconitase (half-reaction B, Isocitrate hydro-lyase), EC 4.2.1.3
   cis-Aconitate + H2O <-> Isocitrate  (cytosol)
   Genes: (C405_RS12920 or C405_RS0120665) or ((C405_RS12945 or WP_005416399.1) and C405_RS12945)
   MetaNetX MNXR30609

6. isocitrate dehydrogenase NAD irreversible
   Isocitrate + NAD+ -> 2-Oxoglutarate + CO2 + NADH  (cytosol)
   Genes: C405_RS17940

7. Isocitrate Dehydrogenase (NADP), EC 1.1.1.42
   Isocitrate + NADP+ -> 2-Oxoglutarate + CO2 + NADPH  (cytosol)

8. Isocitrate lyase, EC 4.1.3.1
   Isocitrate -> glyoxylate + Succinate  (cytosol)
   Genes: WP_005420730.1 or C405_RS01710
   MetaNetX MNXR31733

9. succinate dehydrogenase, EC 1.3.5.2
   FAD + Succinate <-> FADH2 + Fumarate  (cytosol)
   Genes: C405_RS14305 or C405_RS14300 or (unknown gene and (C405_RS14295 or WP_005416133.1) and C405_RS14290)
   MetaNetX MNXR82874

10. fumarate reductase, EC 1.3.99.1
   Fumarate + Menaquinol 8 -> Menaquinone 8 + Succinate  (cytosol)
   Genes: (C405_RS14295 or WP_005416133.1) or (unknown gene and C405_RS14300 and C405_RS14305 and unknown genes or ((C405_RS14295 or WP_005416133.1) and C405_RS14290)
   MetaNetX MNXR26704

11. Malate dehydrogenase (menaquinone 8 as acceptor), EC 1.1.5.4
   L-malate + Menaquinone 8 -> Menaquinol 8 + Oxaloacetate  (cytosol)
   Genes: C405_RS16790 or WP_005415670.1
   MetaNetX MNXR26688

12. citrate synthase, EC 2.3.3.1, 2.3.3.16, 2.3.3.3
   Acetyl-CoA + H2O + Oxaloacetate -> Citrate + CoA + H+  (cytosol)

13. Citrate Lyase, EC 4.1.3.6
   Citrate -> Acetate + Oxaloacetate  (cytosol)
   Rhea 10763; KEGG R00362; MetaNetX MNXR96731

14. Malate Dehydrogenase, EC 1.1.1.299, 1.1.1.37
   L-malate + NAD+ <-> H+ + NADH + Oxaloacetate  (cytosol)
   Genes: (WP_005415428.1 or C405_RS18135) or (WP_005415428.1 or C405_RS18135)
   Rhea 21435; KEGG R00342; MetaNetX MNXR101439

15. ITP oxaloacetate carboxy lyase adding ITP phosphoenolpyruvate forming, irreversible
   ITP(3-) + Oxaloacetate -> CO2 + IDP(3-) + Phosphoenolpyruvate  (cytosol)
   Genes: C405_RS02220

16. Oxaloacetate synthase, reversible, EC 2.3.3.1, 2.3.3.3, 4.1.3.7
   Citrate + CoA + H+ <-> Acetyl-CoA + H2O + Oxaloacetate  (cytosol)
   Genes: C405_RS06000 or (C405_RS05605 or WP_005419112.1)
   MetaNetX MNXR1298

17. succinate dehydrogenase (irreversible), EC 1.3.5.2
   Ubiquinone-8 + Succinate -> Fumarate + Ubiquinol-8  (cytosol)
   Genes: (WP_005416133.1 or C405_RS14295) or unknown genes and C405_RS14305 and C405_RS14300 and unknown gene) or (C405_RS14290 and (C405_RS14295 or WP_005416133.1))
   MetaNetX MNXR69008

18. fumarate reductase, EC 1.3.99.1
   2-Demethylmenaquinol 8 + Fumarate -> 2-Demethylmenaquinone 8 + Succinate  (cytosol)
   Genes: (C405_RS14295 or WP_005416133.1) or unknown genes and C405_RS14300 and unknown gene and C405_RS14305 and unknown gene) or (C405_RS14290 and (WP_005416133.1 or C405_RS14295))
   MetaNetX MNXR69006

19. succinyl-CoA synthetase (ADP-forming), EC 6.2.1.5
   ATP + CoA + Succinate <-> ADP + phosphate + Succinyl-CoA  (cytosol)
   Genes: C405_RS06695 and C405_RS06690
   MetaNetX MNXR4958

20. succinyl-CoA:enzyme N6-(dihydrolipoyl)lysine S-succinyltransferase, irreversible
   dihydrolipoamide + Succinyl-CoA -> S-Succinyldihydrolipoamide + CoA  (cytosol)
   Genes: C405_RS09315

21. fumarate reductase, EC 1.3.99.1
   Fumarate + Ubiquinol-8 -> Ubiquinone-8 + Succinate  (cytosol)

22. Fumarase, EC 4.2.1.2
   Fumarate + H2O <-> L-malate  (cytosol)
   Genes: C405_RS09210 or C405_RS09345 or WP_005417564.1
   Rhea 12463; KEGG R01082; MetaNetX MNXR99705

23. (S)-Malate:FAD oxidoreductase, irreversible
   FAD + L-malate -> FADH2 + Oxaloacetate  (cytosol)
   Genes: WP_005415670.1 or C405_RS16790

24. Malate dehydrogenase (ubiquinone 8 as acceptor), EC 1.1.5.4
   L-malate + Ubiquinone-8 -> Oxaloacetate + Ubiquinol-8  (cytosol)
   Genes: WP_005415670.1 or C405_RS16790
   MetaNetX MNXR69427

Subsystem: Citric acid cycle